One subsystem of Path2Models BMID000000142350, a genome-scale metabolic model of Megamonas hypermegale ART12/1: 1 reaction and 1 gene.
The model assigns no subsystems; reactions are grouped by the KEGG pathway of their KEGG reaction, so a group may be only a fragment of its pathway. Arrows are two-way because the pipeline did not curate directions.

- H(+) + beta-D-glucose 6-phosphate(2-) + ADP <=> ATP + D-glucopyranose in the intracellular. ATP:D-glucose 6-phosphotransferase (EC 2.7.1.1, 2.7.1.2), encoded by MHY_04720.

Subsystem: Butirosin and neomycin biosynthesis